phaeogem Ectocarpus sp3 FEMALE: L-arginine biosynthesis IV (archaebacteria)
Organism: Ectocarpus
4 reactions and 13 genes.

reaction | equation | compartment | EC | gene rule | PMID
CARBPSYN-RXN: Carbon-dioxide:L-glutamine amido-ligase (ADP-forming, | 2 ATP + L-glutamine + hydrogencarbonate + H2O → L-glutamate + carbamoyl phosphate + 2 ADP + phosphate + 2 H+ | cytosol | - | (Ecto_sp3_F_contig2778_8296_1) or (Ecto_sp3_F_contig13786_2795_1) or (Ecto_sp3_F_contig8747_16925_1) or (Ecto_sp3_F_contig5931_13869_1) or (Ecto_sp3_F_contig1551_3838_1) or (Ecto_sp3_F_contig14025_2966_1) or (Ecto_sp3_F_contig769_15847_1) | -
ORNCARBAMTRANSFER-RXN: Carbamoyl-phosphate:L-ornithine carbamoyltransferase | L-ornithine + carbamoyl phosphate ⇌ H+ + L-citrulline + phosphate | cytosol | - | (Ecto_sp3_F_contig2439_7356_1) or (Ecto_sp3_F_contig12714_2144_1) | -
ARGSUCCINSYN-RXN: L-Citrulline:L-aspartate ligase (AMP-forming) | L-aspartate + L-citrulline + ATP → H+ + L-arginino-succinate + diphosphate + AMP | cytosol | - | (Ecto_sp3_F_contig2264_6841_1 and Ecto_sp3_F_contig4467_11581_1) or (Ecto_sp3_F_contig2264_6841_1) or (Ecto_sp3_F_contig4467_11581_1) | -
ARGSUCCINLYA-RXN: N-(L-Argininosuccinate) arginie-lyase | L-arginino-succinate ⇌ L-arginine + fumarate | cytosol | - | (Ecto_sp3_F_contig15183_3632_1) or (Ecto_sp3_F_contig2983_8792_1) or (Ecto_sp3_F_contig2983_8792_1 and Ecto_sp3_F_contig15183_3632_1) | -

Genes: Ecto_sp3_F_contig15183_3632_1, Ecto_sp3_F_contig2983_8792_1, Ecto_sp3_F_contig2264_6841_1, Ecto_sp3_F_contig4467_11581_1, Ecto_sp3_F_contig2778_8296_1, Ecto_sp3_F_contig13786_2795_1, Ecto_sp3_F_contig8747_16925_1, Ecto_sp3_F_contig5931_13869_1, Ecto_sp3_F_contig1551_3838_1, Ecto_sp3_F_contig14025_2966_1, Ecto_sp3_F_contig769_15847_1, Ecto_sp3_F_contig2439_7356_1, Ecto_sp3_F_contig12714_2144_1